Alanine, aspartate and glutamate metabolism in Yarrowia lipolytica
Subsystem of Genome-scale model of Yarrowia lipolytica W29 (yhong075-sketch/iyali26_gem), a genome-scale metabolic model of Yarrowia lipolytica. It holds 14 reactions and 12 genes.

1. 1-pyrroline-5-carboxylate dehydrogenase (R9), EC 1.2.1.88
   1-pyrroline-5-carboxylate + 2 H2O + NAD + H+_p+1 => L-glutamate + NADH  (mitochondria)
   Genes: YALI1_B12993g [YALI1B12993g]

2. aspartate transaminase (R162), EC 2.6.1.1
   2-oxoglutarate + L-aspartate <=> L-glutamate + oxaloacetate  (mitochondria)
   Genes: YALI1_B03198g [YALI1B03198g] or YALI1_F36966g [YALI1F36966g]

3. L-alanine transaminase (R502), EC 2.6.1.2, 2.6.1.1, 2.6.1.5
   2-oxoglutarate + L-alanine <=> pyruvate + L-glutamate  (mitochondria)
   Genes: YALI1_D08125g [YALI1D08125g]

4. aspartate transaminase (R163), EC 2.6.1.1
   2-oxoglutarate + L-aspartate <=> L-glutamate + oxaloacetate  (peroxisome)
   Genes: YALI1_B03198g [YALI1B03198g] or YALI1_F36966g [YALI1F36966g]

5. alanine glyoxylate aminotransferase (R128), EC 2.6.1.44
   L-alanine + glyoxylate => pyruvate + L-glycine  (cytoplasm)
   Genes: YALI1_E19852g [YALI1E19852g]

6. asparagine synthase (glutamine-hydrolysing) (R156), EC 6.3.5.4
   H2O + L-glutamine + ATP + L-aspartate => L-glutamate + AMP + diphosphate + L-asparagine  (cytoplasm)
   Genes: YALI1_A13454g [YALI1A13454g] or YALI1_F35822g [YALI1F35822g]

7. aspartate transaminase (R161), EC 2.6.1.1
   2-oxoglutarate + L-aspartate <=> L-glutamate + oxaloacetate  (cytoplasm)
   Genes: YALI1_B03198g [YALI1B03198g] or YALI1_F36966g [YALI1F36966g]

8. 3-oxalomalate glyoxylate-lyase (oxaloacetate-forming) (R2007), EC 4.1.3.13
   3-oxalomalate + 3 H+_p+1 <=> glyoxylate + oxaloacetate  (cytoplasm)

9. glutamate dehydrogenase (NAD) (R329), EC 1.4.1.2, 1.4.1.14, 1.4.1.3, 1.4.1.4
   H2O + L-glutamate + NAD => H+_p+1 + ammonium + 2-oxoglutarate + NADH  (cytoplasm)
   Genes: COBRAProtein363 [YALI1E11943g]

10. glutamate dehydrogenase (NADP) (R330), EC 1.4.1.4, 1.4.1.13, 1.4.1.3
   H+_p+1 + ammonium + NADPH + 2-oxoglutarate => H2O + NADP(+)_C21H28N7O17P3 + L-glutamate  (cytoplasm)
   Genes: YALI1_F23664g [YALI1F23664g]

11. glutamine synthetase (R334), EC 6.3.1.2
   ammonium + L-glutamate + ATP => H+_p+1 + phosphate + L-glutamine + ADP  (cytoplasm)
   Genes: COBRAProtein367 [YALI1F00821g]

12. glutamate synthase (NADH2) (R331), EC 1.4.1.14
   2-oxoglutarate + NADH + L-glutamine => 2 L-glutamate + NAD  (cytoplasm)
   Genes: YALI1_B26112g [YALI1B26112g]

13. L-Glutamate:ammonia ligase (ADP-forming) (R2081), EC 6.3.1.2
   ammonium + L-glutamate + ATP => H+_p+1 + phosphate + L-glutamine + ADP  (cytoplasm)
   Genes: YALI1_D16151g [YALI1D16151g] or COBRAProtein367 [YALI1F00821g]

14. glutaminase (R333), EC 3.5.1.2, 1.4.1.13, 1.4.1.14, 1.4.7.1, 2.6.1.85
   H2O + L-glutamine => ammonium + L-glutamate  (cytoplasm)

Genes: YALI1_B12993g, YALI1_E19852g, YALI1_A13454g, YALI1_F35822g, YALI1_B03198g, YALI1_F36966g, COBRAProtein363, YALI1_F23664g, YALI1_B26112g, COBRAProtein367, YALI1_D08125g, YALI1_D16151g